Citrate cycle (TCA cycle) in Eubacterium ramulus ATCC 29099
Subsystem of Eubacterium_ramulus_ATCC_29099_SEED_model (Waschina/gapseqEval), a genome-scale metabolic model of Eubacterium ramulus ATCC 29099. It holds 3 reactions and 3 genes.
The model file names no subsystems; reactions are grouped by the subsystem or pathway that their identifiers have in BiGG, VMH, KEGG or MetaCyc, so a group may be only a fragment of its pathway.

reaction | equation | compartment | EC | gene rule | PMID
Isocitrate:NADP+ oxidoreductase (decarboxylating) | NADP + Isocitrate <=> NADPH + H+ + Oxalosuccinate | cytosol_0 | 1.1.1.42 | fig|1256908.6.peg.1789 | -
oxalosuccinate carboxy lyase 2 oxoglutarate forming | H+ + Oxalosuccinate => CO2 + 2-Oxoglutarate | cytosol_0 | 1.1.1.42, 4.1.1.- | fig|1256908.6.peg.1789 | -
acetyl CoA oxaloacetate C acetyltransferase thioester hydrolysing | H2O + Acetyl-CoA + Oxaloacetate => CoA + H+ + Citrate | cytosol_0 | 2.3.3.1, 2.3.3.16, 2.3.3.3 | fig|1256908.6.peg.2201 or fig|1256908.6.peg.1225 | -

Genes: fig|1256908.6.peg.1789, fig|1256908.6.peg.2201, fig|1256908.6.peg.1225